# Cardiolipin Biosynthesis CL(a-13:0/i-13:0/i-13:0/i-20:0)[rac] (SMP0556655, PW588231)

Organism: Bos taurus
Category: Metabolite Pathway / Metabolic
Propagated by homology from SMP0379596

## Description
Cardiolipin (CL) is an important component of the inner mitochondrial membrane where it constitutes about 20% of the total lipid composition. It is essential for the optimal function of numerous enzymes that are involved in mitochondrial energy metabolism (Wikipedia). Cardiolipin biosynthesis occurs mainly in the mitochondria, but there also exists an alternative synthesis route for CDP-diacylglycerol that takes place in the endoplasmic reticulum. This second route may supplement this pathway. All membrane-localized enzymes are coloured dark green in the image. First, dihydroxyacetone phosphate (or glycerone phosphate) from glycolysis is used by the cytosolic enzyme glycerol-3-phosphate dehydrogenase [NAD(+)] to synthesize sn-glycerol 3-phosphate. Second, the mitochondrial outer membrane enzyme glycerol-3-phosphate acyltransferase esterifies an acyl-group to the sn-1 position of sn-glycerol 3-phosphate to form 1-acyl-sn-glycerol 3-phosphate (lysophosphatidic acid or LPA). Third, the enzyme 1-acyl-sn-glycerol-3-phosphate acyltransferase converts LPA into phosphatidic acid (PA or 1,2-diacyl-sn-glycerol 3-phosphate) by esterifying an acyl-group to the sn-2 position of the glycerol backbone. PA is then transferred to the inner mitochondrial membrane to continue cardiolipin synthesis. Fourth, magnesium-dependent phosphatidate cytidylyltransferase catalyzes the conversion of PA into CDP-diacylglycerol. Fifth, CDP-diacylglycerol--glycerol-3-phosphate 3-phosphatidyltransferase synthesizes phosphatidylglycerophosphate (PGP). Sixth, phosphatidylglycerophosphatase and protein-tyrosine phosphatase dephosphorylates PGP to form phosphatidylglycerol (PG). Last, cardiolipin synthase catalyzes the synthesis of cardiolipin by transferring a phosphatidyl group from a second CDP-diacylglycerol to PG. It requires a divalent metal cation cofactor.

## Reactions among these elements
1. Dihydroxyacetone phosphate + NADH => Glycerol 3-phosphate + NAD; catalysed by Glycerol-3-phosphate dehydrogenase [NAD(+)], cytoplasmic (GPD1)
2. Anteisotridecanoyl-CoA + Glycerol 3-phosphate => Coenzyme A + LysoPA(a-13:0/0:0); catalysed by Glycerol-3-phosphate acyltransferase
3. LysoPA(a-13:0/0:0) + Isotridecanoyl-CoA => PA(a-13:0/i-13:0) + Coenzyme A; catalysed by 1-Acyl-sn-glycerol-3-phosphate acyltransferase epsilon
4. Cytidine triphosphate + PA(a-13:0/i-13:0) => Pyrophosphate + CDP-DG(a-13:0/i-13:0); catalysed by Phosphatidate cytidylyltransferase 2
5. CDP-DG(a-13:0/i-13:0) + Glycerol 3-phosphate => PGP(a-13:0/i-13:0) + Cytidine monophosphate; catalysed by CDP-diacylglycerol--glycerol-3-phosphate 3-phosphatidyltransferase, mitochondrial

## Proteins
Glycerol-3-phosphate dehydrogenase [NAD(+)], cytoplasmic (GPD1, Q5EA88); Glycerol-3-phosphate dehydrogenase [NAD(+)], cytoplasmic (GPD1, Q2HJE6); Phosphatidate cytidylyltransferase 2 (CDS2, A0JNC1); CDP-diacylglycerol--glycerol-3-phosphate 3-phosphatidyltransferase, mitochondrial (PGS1, Q2KJ28); Glycerol-3-phosphate acyltransferase; 1-Acyl-sn-glycerol-3-phosphate acyltransferase epsilon; Phosphatidylglycerophosphatase and protein-tyrosine phosphatase 1; Cardiolipin synthase

## Genes in the diagram
GPAM, AGPAT4, PTPMT1, CRLS1

## Metabolites
Anteisotridecanoyl-CoA; CDP-DG(a-13:0/i-13:0); CDP-DG(i-13:0/i-20:0); Coenzyme A; Cytidine monophosphate; Cytidine triphosphate; Dihydroxyacetone phosphate; Glycerol 3-phosphate; Hydrogen Ion; Isotridecanoyl-CoA; LysoPA(a-13:0/0:0); NAD; NADH; PA(a-13:0/i-13:0); PG(16:0/16:0); PGP(a-13:0/i-13:0); Phosphate; Pyrophosphate; Water

## References
PMID 16305752, PMID 16276094, PMID 19393038